# Cardiolipin Biosynthesis CL(18:0/18:0/16:1(9Z)/18:1(11Z)) (SMP0028013, PW028890)

Organism: Homo sapiens
Category: Metabolite Pathway / Metabolic

## Reactions and transport
1. NADH + Dihydroxyacetone phosphate + Hydrogen Ion => NAD + Glycerol 3-phosphate; catalysed by Glycerol-3-phosphate dehydrogenase [NAD(+)], cytoplasmic (GPD1)
2. Stearoyl-CoA + Glycerol 3-phosphate => Coenzyme A + LPA(18:0/0:0); catalysed by Glycerol-3-phosphate acyltransferase 1, mitochondrial (GPAM)
3. Stearoyl-CoA + LPA(18:0/0:0) => Coenzyme A + PA(18:0/18:0); catalysed by 1-acyl-sn-glycerol-3-phosphate acyltransferase epsilon (AGPAT5)
4. Cytidine triphosphate + PA(18:0/18:0) => Pyrophosphate + CDP-DG(18:0/18:0); catalysed by Phosphatidate cytidylyltransferase 2 (CDS2); EC 2.7.7.41
5. CDP-DG(18:0/18:0) + Glycerol 3-phosphate => Cytidine monophosphate + PGP(18:0/18:0); catalysed by CDP-diacylglycerol--glycerol-3-phosphate 3-phosphatidyltransferase, mitochondrial (PGS1); EC 2.7.8.5
6. Water + PGP(18:0/18:0) => PG(18:0/18:0) + Phosphate; catalysed by Phosphatidylglycerophosphatase and protein-tyrosine phosphatase 1 (PTPMT1)
7. PG(18:0/18:0) + CDP-DG(16:1(9Z)/18:1(11Z)) => Cytidine monophosphate + CL(18:0/18:0/16:1(9Z)/18:1(11Z)); catalysed by Cardiolipin synthase (CRLS1)

## Linked pathways
Glycolysis via Dihydroxyacetone phosphate

## Proteins
Phosphatidate cytidylyltransferase 2 (CDS2, O95674); Cardiolipin synthase (CRLS1, Q9UJA2); CDP-diacylglycerol--glycerol-3-phosphate 3-phosphatidyltransferase, mitochondrial (PGS1, Q32NB8); Glycerol-3-phosphate acyltransferase 1, mitochondrial (GPAM, Q9HCL2); Glycerol-3-phosphate dehydrogenase [NAD(+)], cytoplasmic (GPD1, P21695); Phosphatidylglycerophosphatase and protein-tyrosine phosphatase 1 (PTPMT1, Q8WUK0); 1-acyl-sn-glycerol-3-phosphate acyltransferase epsilon (AGPAT5, Q9NUQ2)

## Metabolites
CDP-DG(16:1(9Z)/18:1(11Z)); CDP-DG(18:0/18:0); CL(18:0/18:0/16:1(9Z)/18:1(11Z)); Coenzyme A; Cytidine monophosphate; Cytidine triphosphate; Dihydroxyacetone phosphate; Glycerol 3-phosphate; Hydrogen Ion; LPA(18:0/0:0); NAD; NADH; PA(18:0/18:0); PG(18:0/18:0); PGP(18:0/18:0); Phosphate; Pyrophosphate; Stearoyl-CoA; Water

## Summary
Cardiolipin (CL) is an important component of the inner mitochondrial membrane where it constitutes about 20% of the total lipid composition. It is essential for the optimal function of numerous enzymes that are involved in mitochondrial energy metabolism. (Wikipedia) Cardiolipin biosynthesis occurs mainly in the mitochondria, but there also exists an alternative synthesis route for CDP-diacylglycerol that takes place in the endoplasmic reticulum. This second route may supplement this pathway. All membrane-localized enzymes are coloured dark green in the image. First, dihydroxyacetone phosphate (or glycerone phosphate) from glycolysis is used by the cytosolic enzyme glycerol-3-phosphate dehydrogenase [NAD(+)] to synthesize sn-glycerol 3-phosphate. Second, the mitochondrial outer membrane enzyme glycerol-3-phosphate acyltransferase esterifies an acyl-group to the sn-1 position of sn-glycerol 3-phosphate to form 1-acyl-sn-glycerol 3-phosphate (lysophosphatidic acid or LPA). Third, the enzyme 1-acyl-sn-glycerol-3-phosphate acyltransferase converts LPA into phosphatidic acid (PA or 1,2-diacyl-sn-glycerol 3-phosphate) by esterifying an acyl-group to the sn-2 position of the glycerol backbone. PA is then transferred to the inner mitochondrial membrane to continue cardiolipin synthesis. Fourth, magnesium-dependent phosphatidate cytidylyltransferase catalyzes the conversion of PA into CDP-diacylglycerol. Fifth, CDP-diacylglycerol--glycerol-3-phosphate 3-phosphatidyltransferase synthesizes phosphatidylglycerophosphate (PGP). Sixth, phosphatidylglycerophosphatase and protein-tyrosine phosphatase dephosphorylates PGP to form phosphatidylglycerol (PG). Last, cardiolipin synthase catalyzes the synthesis of cardiolipin by transferring a phosphatidyl group from a second CDP-diacylglycerol to PG. It requires a divalent metal cation cofactor.

## References
PMID 16678169, PMID 21173190, PMID 22409430, PMID 18238778, PMID 16460752, PMID 24549054, PMID 7772607, PMID 14702039, PMID 17974005